A KEGG organism pathway
Organism: Vibrio cholerae O27 10432-62 (Prokaryotes > Bacteria > other Gammaproteobacteria > Vibrio)
Projected from a reference pathway through KEGG orthologs, so not all of it need apply to this organism.

[Reaction sequence 1]
Step 1: Acetyl-CoA + Oxaloacetate <=> Citrate. Citrate + CoA <=> Acetyl-CoA + H2O + Oxaloacetate (R00351, EC 2.3.3.1). Catalysed by citrate synthase: gltA (VAB027_2728).
Step 2: Citrate <=> Isocitrate. Citrate <=> cis-Aconitate + H2O (R01325, EC 4.2.1.3). Catalysed by aconitate hydratase 2 / 2-methylisocitrate dehydratase: acnB (VAB027_3244). Then: Isocitrate <=> cis-Aconitate + H2O (R01900, EC 4.2.1.3). Catalysed by aconitate hydratase 2 / 2-methylisocitrate dehydratase: acnB. Alternatively: Citrate <=> Isocitrate (R01324, EC 4.2.1.3). Catalysed by aconitate hydratase 2 / 2-methylisocitrate dehydratase: acnB.
Step 3: Isocitrate => 2-Oxoglutarate. Isocitrate + NADP+ <=> Oxalosuccinate + NADPH + H+ (R01899, EC 1.1.1.42). Catalysed by isocitrate dehydrogenase: VAB027_1822. Then: Oxalosuccinate <=> 2-Oxoglutarate + CO2 (R00268, EC 1.1.1.42). Catalysed by isocitrate dehydrogenase: VAB027_1822. Alternatively: Isocitrate + NADP+ <=> 2-Oxoglutarate + CO2 + NADPH + H+ (R00267, EC 1.1.1.42). Catalysed by isocitrate dehydrogenase: VAB027_1822.
Step 4: 2-Oxoglutarate + Enzyme N6-(lipoyl)lysine => [Dihydrolipoyllysine-residue succinyltransferase] S-succinyldihydrolipoyllysine. 2-Oxoglutarate + Thiamin diphosphate <=> 3-Carboxy-1-hydroxypropyl-ThPP + CO2 (R00621, EC 1.2.4.2). Catalysed by 2-oxoglutarate dehydrogenase E1 component: sucA (VAB027_2723). Then: 3-Carboxy-1-hydroxypropyl-ThPP + Enzyme N6-(lipoyl)lysine <=> [Dihydrolipoyllysine-residue succinyltransferase] S-succinyldihydrolipoyllysine + Thiamin diphosphate (R03316, EC 1.2.4.2). Catalysed by 2-oxoglutarate dehydrogenase E1 component: sucA. Alternatively: 2-Oxoglutarate + Enzyme N6-(lipoyl)lysine <=> [Dihydrolipoyllysine-residue succinyltransferase] S-succinyldihydrolipoyllysine + CO2 (R01700, EC 1.2.4.2). Catalysed by 2-oxoglutarate dehydrogenase E1 component: sucA.
Step 5: [Dihydrolipoyllysine-residue succinyltransferase] S-succinyldihydrolipoyllysine <=> Succinyl-CoA + Enzyme N6-(dihydrolipoyl)lysine. Succinyl-CoA + Enzyme N6-(dihydrolipoyl)lysine <=> CoA + [Dihydrolipoyllysine-residue succinyltransferase] S-succinyldihydrolipoyllysine (R02570, EC 2.3.1.61). Catalysed by 2-oxoglutarate dehydrogenase E2 component (dihydrolipoamide succinyltransferase): sucB (VAB027_2722).
Step 6: Enzyme N6-(dihydrolipoyl)lysine <=> Enzyme N6-(lipoyl)lysine. Enzyme N6-(dihydrolipoyl)lysine + NAD+ <=> Enzyme N6-(lipoyl)lysine + NADH + H+ (R07618, EC 1.8.1.4). Catalysed by dihydrolipoyl dehydrogenase: VAB027_252, lpdA (VAB027_3037).
Step 7: Succinyl-CoA <=> Succinate. ATP + Succinate + CoA <=> ADP + Orthophosphate + Succinyl-CoA (R00405, EC 6.2.1.5). Catalysed by succinyl-CoA synthetase alpha subunit: sucD (VAB027_2720); succinyl-CoA synthetase beta subunit: sucC (VAB027_2721).
Step 8: Succinate <=> Fumarate. Quinone + Succinate <=> Hydroquinone + Fumarate (R02164, EC 1.3.5.1). Catalysed by succinate dehydrogenase flavoprotein subunit: sdhA (VAB027_2725); succinate dehydrogenase iron-sulfur subunit: VAB027_2724; succinate dehydrogenase cytochrome b subunit: sdhC (VAB027_2727); succinate dehydrogenase membrane anchor subunit: sdhD (VAB027_2726); succinate dehydrogenase flavoprotein subunit: frdA (VAB027_238); succinate dehydrogenase iron-sulfur subunit: VAB027_237; succinate dehydrogenase subunit C: VAB027_236; succinate dehydrogenase subunit D: VAB027_235.
Step 9: Fumarate <=> (S)-Malate. (S)-Malate <=> Fumarate + H2O (R01082, EC 4.2.1.2). Catalysed by fumarate hydratase, class I: VAB027_1980; fumarate hydratase, class II: VAB027_2213.
Step 10: (S)-Malate <=> Oxaloacetate. (S)-Malate + NAD+ <=> Oxaloacetate + NADH + H+ (R00342, EC 1.1.1.37). Catalysed by malate dehydrogenase: mdh (VAB027_3399).

[Reaction sequence 2]
Step 1: Pyruvate + Thiamin diphosphate => 2-(alpha-Hydroxyethyl)thiamine diphosphate. Pyruvate + Thiamin diphosphate <=> 2-(alpha-Hydroxyethyl)thiamine diphosphate + CO2 (R00014, EC 1.2.4.1). Catalysed by pyruvate dehydrogenase E1 component: aceE (VAB027_3039).
Step 2: 2-(alpha-Hydroxyethyl)thiamine diphosphate + Enzyme N6-(lipoyl)lysine <=> [Dihydrolipoyllysine-residue acetyltransferase] S-acetyldihydrolipoyllysine + Thiamin diphosphate (R03270, EC 1.2.4.1). Catalysed by pyruvate dehydrogenase E1 component: aceE.
Step 3: [Dihydrolipoyllysine-residue acetyltransferase] S-acetyldihydrolipoyllysine <=> Acetyl-CoA + Enzyme N6-(dihydrolipoyl)lysine. Acetyl-CoA + Enzyme N6-(dihydrolipoyl)lysine <=> CoA + [Dihydrolipoyllysine-residue acetyltransferase] S-acetyldihydrolipoyllysine (R02569, EC 2.3.1.12). Catalysed by pyruvate dehydrogenase E2 component (dihydrolipoyllysine-residue acetyltransferase): aceF (VAB027_3038).
* Alternative to steps 1-3: Pyruvate => Acetyl-CoA. Pyruvate + CoA + NAD+ <=> Acetyl-CoA + CO2 + NADH + H+ (R00209, EC 1.2.1.104). Catalysed by pyruvate dehydrogenase E1 component: aceE; dihydrolipoyl dehydrogenase: VAB027_252, lpdA; pyruvate dehydrogenase E2 component (dihydrolipoyllysine-residue acetyltransferase): aceF. Alternatively: 2 Reduced ferredoxin + Acetyl-CoA + CO2 + 2 H+ <=> 2 Oxidized ferredoxin + Pyruvate + CoA (R01196, EC 1.2.7.1). Catalysed by pyruvate-ferredoxin/flavodoxin oxidoreductase: nifJ (VAB027_630). Alternatively: Pyruvate + CoA + Oxidized flavodoxin <=> Acetyl-CoA + CO2 + Reduced flavodoxin (R10866, EC 1.2.8.1). Catalysed by pyruvate-ferredoxin/flavodoxin oxidoreductase: nifJ.
Step 4: Enzyme N6-(dihydrolipoyl)lysine <=> Enzyme N6-(lipoyl)lysine. Reaction R07618 (VAB027_252, lpdA), as in step 6 of reaction sequence 1.

[Further reactions]
* Oxaloacetate => Phosphoenolpyruvate. ATP + Oxaloacetate <=> ADP + Phosphoenolpyruvate + CO2 (R00341, EC 4.1.1.49). Catalysed by phosphoenolpyruvate carboxykinase (ATP): pckA (VAB027_156).

[Compounds on the reference map, across all species]
Pyruvate; Acetyl-CoA; 2-Oxoglutarate; Oxaloacetate; Succinate; Thiamin diphosphate; Phosphoenolpyruvate; Succinyl-CoA; Fumarate; (S)-Malate; Citrate; Isocitrate; cis-Aconitate; 2-(alpha-Hydroxyethyl)thiamine diphosphate; Oxalosuccinate; 3-Carboxy-1-hydroxypropyl-ThPP; Enzyme N6-(lipoyl)lysine; Enzyme N6-(dihydrolipoyl)lysine; [Dihydrolipoyllysine-residue succinyltransferase] S-succinyldihydrolipoyllysine; [Dihydrolipoyllysine-residue acetyltransferase] S-acetyldihydrolipoyllysine

This pathway is Citrate cycle (TCA cycle) - Vibrio cholerae O27 10432-62.
KEGG pathway vcz00020
Class: Metabolism > Carbohydrate metabolism

The citrate cycle (TCA cycle, Krebs cycle) is an important aerobic pathway for the final steps of the oxidation of carbohydrates and fatty acids. The cycle starts with acetyl-CoA, the activated form of acetate, derived from glycolysis and pyruvate oxidation for carbohydrates and from beta oxidation of fatty acids. The two-carbon acetyl group in acetyl-CoA is transferred to the four-carbon compound of oxaloacetate to form the six-carbon compound of citrate. In a series of reactions two carbons in citrate are oxidized to CO2 and the reaction pathway supplies NADH for use in the oxidative phosphorylation and other metabolic processes. The pathway also supplies important precursor metabolites including 2-oxoglutarate. At the end of the cycle the remaining four-carbon part is transformed back to oxaloacetate. According to the genome sequence data, many organisms seem to lack genes for the full cycle, but contain genes for specific segments.

[Modules complete in this genome]
* Citrate cycle, first carbon oxidation, oxaloacetate => 2-oxoglutarate (M00010)
* Citrate cycle, second carbon oxidation, 2-oxoglutarate => oxaloacetate (M00011)
* Gluconeogenesis, oxaloacetate => fructose-6P (M00003)
* Citrate cycle (TCA cycle, Krebs cycle) (M00009)
* Pyruvate oxidation, pyruvate => acetyl-CoA (M00307)
* Methylcitrate cycle (M00982)

[Related pathways]
* Glycolysis / Gluconeogenesis; Ascorbate and aldarate metabolism; Fatty acid biosynthesis; Fatty acid degradation; Oxidative phosphorylation; Arginine biosynthesis; Alanine, aspartate and glutamate metabolism; Valine, leucine and isoleucine degradation; Tyrosine metabolism; D-Amino acid metabolism; Glyoxylate and dicarboxylate metabolism
